Cardiolipin Biosynthesis CL(i-12:0/a-15:0/23:0/a-25:0) (SMP0362513)

Organism: Homo sapiens
Category: Metabolite Pathway / Metabolic

Description
Cardiolipin (CL) is an important component of the inner mitochondrial membrane where it constitutes about 20% of the total lipid composition. It is essential for the optimal function of numerous enzymes that are involved in mitochondrial energy metabolism (Wikipedia). Cardiolipin biosynthesis occurs mainly in the mitochondria, but there also exists an alternative synthesis route for CDP-diacylglycerol that takes place in the endoplasmic reticulum. This second route may supplement this pathway. All membrane-localized enzymes are coloured dark green in the image. First, dihydroxyacetone phosphate (or glycerone phosphate) from glycolysis is used by the cytosolic enzyme glycerol-3-phosphate dehydrogenase [NAD(+)] to synthesize sn-glycerol 3-phosphate. Second, the mitochondrial outer membrane enzyme glycerol-3-phosphate acyltransferase esterifies an acyl-group to the sn-1 position of sn-glycerol 3-phosphate to form 1-acyl-sn-glycerol 3-phosphate (lysophosphatidic acid or LPA). Third, the enzyme 1-acyl-sn-glycerol-3-phosphate acyltransferase converts LPA into phosphatidic acid (PA or 1,2-diacyl-sn-glycerol 3-phosphate) by esterifying an acyl-group to the sn-2 position of the glycerol backbone. PA is then transferred to the inner mitochondrial membrane to continue cardiolipin synthesis. Fourth, magnesium-dependent phosphatidate cytidylyltransferase catalyzes the conversion of PA into CDP-diacylglycerol. Fifth, CDP-diacylglycerol--glycerol-3-phosphate 3-phosphatidyltransferase synthesizes phosphatidylglycerophosphate (PGP). Sixth, phosphatidylglycerophosphatase and protein-tyrosine phosphatase dephosphorylates PGP to form phosphatidylglycerol (PG). Last, cardiolipin synthase catalyzes the synthesis of cardiolipin by transferring a phosphatidyl group from a second CDP-diacylglycerol to PG. It requires a divalent metal cation cofactor.

Reactions among these elements
1. Dihydroxyacetone phosphate + NADH => Glycerol 3-phosphate + NAD; catalyst: Glycerol-3-phosphate dehydrogenase [NAD(+)], cytoplasmic (GPD1)
2. Isododecanoyl-CoA + Glycerol 3-phosphate => Coenzyme A + LysoPA(i-12:0/0:0); catalyst: Glycerol-3-phosphate acyltransferase (GPAM)
3. LysoPA(i-12:0/0:0) + Anteisopentadecanoyl-CoA => PA(i-12:0/a-15:0) + Coenzyme A; catalyst: 1-Acyl-sn-glycerol-3-phosphate acyltransferase epsilon (AGPAT5)
4. Cytidine triphosphate + PA(i-12:0/a-15:0) => Pyrophosphate + CDP-DG(i-12:0/a-15:0); catalyst: Phosphatidate cytidylyltransferase 2 (CDS2)
5. CDP-DG(i-12:0/a-15:0) + Glycerol 3-phosphate => PGP(i-12:0/a-15:0) + Cytidine monophosphate; catalyst: CDP-diacylglycerol--glycerol-3-phosphate 3-phosphatidyltransferase, mitochondrial (PGS1)

Proteins
Glycerol-3-phosphate dehydrogenase [NAD(+)], cytoplasmic (GPD1, P21695); 1-Acyl-sn-glycerol-3-phosphate acyltransferase epsilon (AGPAT5, Q9NUQ2); Phosphatidate cytidylyltransferase 2 (CDS2, O95674); CDP-diacylglycerol--glycerol-3-phosphate 3-phosphatidyltransferase, mitochondrial (PGS1, Q32NB8); Phosphatidylglycerophosphatase and protein-tyrosine phosphatase 1 (PTPMT1, Q8WUK0); Cardiolipin synthase (CRLS1, Q9UJA2); Glycerol-3-phosphate acyltransferase

Genes in the diagram
GPAM

Metabolites
Anteisopentadecanoyl-CoA; CDP-DG(i-12:0/a-15:0); Coenzyme A; Cytidine monophosphate; Cytidine triphosphate; Dihydroxyacetone phosphate; Glycerol 3-phosphate; Hydrogen Ion; Isododecanoyl-CoA; LysoPA(i-12:0/0:0); NAD; NADH; PA(i-12:0/a-15:0); PG(16:0/16:0); PGP(i-12:0/a-15:0); Phosphate; Pyrophosphate; Water

References
PMID 16678169, PMID 21173190, PMID 22409430, PMID 18238778, PMID 24549054, PMID 7772607, PMID 14702039, PMID 17974005